Pathway: Sulfur cycle - Xylella fastidiosa Hib4
KEGG pathway xfh01320
Organism: Xylella fastidiosa Hib4 (Prokaryotes > Bacteria > other Gammaproteobacteria > Xylella)
Genes are placed on KEGG's reference pathway by orthology. The organism may not use every step.
Class: Pathway map

[Assimilatory sulfate reduction, sulfate => H2S (module M00176, complete in this genome)]
Step 1: Sulfate => Adenylyl sulfate. ATP + Sulfate <=> Diphosphate + Adenylyl sulfate (R00529, EC 2.7.7.4). Catalysed by bifunctional enzyme CysN/CysC: cysN (XFHB_04360); sulfate adenylyltransferase subunit 2: cysD (XFHB_04355).
Step 2: Adenylyl sulfate => 3'-Phosphoadenylyl sulfate. ATP + Adenylyl sulfate <=> ADP + 3'-Phosphoadenylyl sulfate (R00509, EC 2.7.1.25). Catalysed by bifunctional enzyme CysN/CysC: cysN.
Step 3: 3'-Phosphoadenylyl sulfate => Sulfite. Thioredoxin + 3'-Phosphoadenylyl sulfate <=> Thioredoxin disulfide + Sulfite + Adenosine 3',5'-bisphosphate (R02021, EC 1.8.4.8). Catalysed by phosphoadenosine phosphosulfate reductase: XFHB_04340.
Step 4: Sulfite => Hydrogen sulfide. Hydrogen sulfide + 3 NADP+ + 3 H2O <=> Sulfite + 3 NADPH + 3 H+ (R00858, EC 1.8.1.2). Catalysed by sulfite reductase (NADPH) flavoprotein alpha-component: XFHB_04350; sulfite reductase (NADPH) hemoprotein beta-component: cysI (XFHB_04345).

[Further reactions]
  Hydrogen sulfide => L-Cysteine. O-Acetyl-L-serine + Hydrogen sulfide <=> L-Cysteine + Acetate (R00897, EC 2.5.1.47). Catalysed by cysteine synthase: XFHB_00510, XFHB_11165.

[Modules complete in this genome]
  Assimilatory sulfate reduction, sulfate => H2S (M00176)
